EMBL GEMs Pseudoflavonifractor capillosus ATCC 29799: Transport
Organism: Pseudoflavonifractor capillosus ATCC 29799
76 reactions and 82 genes.
The model file names no subsystems; reactions are grouped by the subsystem or pathway that their identifiers have in BiGG, VMH, KEGG or MetaCyc, so a group may be only a fragment of its pathway.

1. 2  hydroxymethyl phenol transport inout via proton symport
   H+ [extracellular space] + 2 Hydroxymethyl phenol [extracellular space] <=> H+ [cytosol] + 2 Hydroxymethyl phenol [cytosol]

2. 3  AMP transport inout via proton symport
   3'-AMP [extracellular space] + H+ [extracellular space] <=> H+ [cytosol] + 3'-AMP [cytosol]

3. L arabinitol transport via passive diffusion
   L Arabinitol [extracellular space] <=> L Arabinitol [cytosol]

4. N-Acetyl-D-glucosamine transport via PEP:Pyr PTS
   Phosphoenolpyruvate [cytosol] + N-Acetyl-D-glucosamine [extracellular space] => N-Acetyl-D-glucosamine 6-phosphate [cytosol] + Pyruvate [cytosol]
   Genes: WP_006571996.1 and WP_006571998.1 and WP_006574075.1

5. L-alanine transport via ABC system
   ATP [cytosol] + H2O [cytosol] + L-Alanine [extracellular space] => ADP [cytosol] + L-Alanine [cytosol] + H+ [cytosol] + Phosphate [cytosol]
   Genes: WP_006571131.1 and WP_006571132.1 and WP_006571135.1 and WP_040646188.1 and WP_083870352.1

6. L-arabinose transport via proton symport
   L-Arabinose [extracellular space] + H+ [extracellular space] <=> L-Arabinose [cytosol] + H+ [cytosol]
   Genes: WP_006570775.1

7. Arbutin transport via PEPPyr PTS
   Phosphoenolpyruvate [cytosol] + Arbutin [extracellular space] => Arbutin 6-phosphate [cytosol] + Pyruvate [cytosol]
   Genes: WP_006571998.1 and WP_006572746.1 and WP_006574091.1

8. Calcium efflux  via ABC system, EC 3.6.3, 3.6.3.8
   ATP [cytosol] + Calcium [cytosol] + H2O [cytosol] => ADP [cytosol] + H+ [cytosol] + Phosphate [cytosol] + Calcium [extracellular space]
   Genes: WP_006570881.1

9. Cadmium transport out via ABC system, EC 3.6.3.46
   ATP [cytosol] + Cadmium [cytosol] + H2O [cytosol] => ADP [cytosol] + H+ [cytosol] + Phosphate [cytosol] + Cadmium [extracellular space]
   Genes: WP_006574398.1 or WP_083870381.1

10. Cadminum transport out via antiport
   Cadmium [cytosol] + H+ [extracellular space] + Potassium [extracellular space] => H+ [cytosol] + Potassium [cytosol] + Cadmium [extracellular space]
   Genes: WP_006571186.1

11. Oligo-cellulose (6) transport via ABC system
   ATP [cytosol] + H2O [cytosol] + Cellulose (n=6 repeating units) [extracellular space] => ADP [cytosol] + H+ [cytosol] + Phosphate [cytosol] + Cellulose (n=6 repeating units) [cytosol]

12. Cellobiose transport via PEP:Pyr PTS
   Phosphoenolpyruvate [cytosol] + Cellobiose [extracellular space] => Pyruvate [periplasm] + 6pgg c [cytosol]
   Genes: WP_006571484.1

13. Choline sulfate transport in via ABC system
   ATP [cytosol] + H2O [cytosol] + Choline sulfate [extracellular space] => ADP [cytosol] + H+ [cytosol] + Phosphate [cytosol] + Choline sulfate [cytosol]

14. Cobalt transport via ABC system
   ATP [cytosol] + H2O [cytosol] + Co2+ [extracellular space] => ADP [cytosol] + Co2+ [cytosol] + H+ [cytosol] + Phosphate [cytosol]
   Genes: (WP_006572183.1 and WP_006572704.1) or (WP_006571662.1 and WP_006571663.1 and WP_040646329.1) or (WP_006572848.1 and WP_006572849.1 and WP_006572850.1)

15. Cytosine transport in via proton symport
   Cytosine [extracellular space] + H+ [extracellular space] => Cytosine [cytosol] + H+ [cytosol]
   Genes: WP_006571950.1

16. Copper export via ATPase, EC 3.6.3.4
   ATP [cytosol] + Cu2+ [cytosol] + H2O [cytosol] => ADP [cytosol] + H+ [cytosol] + Phosphate [cytosol] + Cu2+ [extracellular space]
   Genes: WP_006571437.1

17. D-alanine transport via proton symport
   D-Alanine [extracellular space] + H+ [extracellular space] <=> D-Alanine [cytosol] + H+ [cytosol]
   Genes: WP_006571730.1 or WP_006574763.1

18. Dodecanoate transport via proton symport
   Dodecanoate (n-C12:0) [periplasm] + H+ [periplasm] => Dodecanoate (n-C12:0) [cytosol] + H+ [cytosol]

19. Dihydroxyacetone transport via facilitated diffusion
   Dihydroxyacetone [extracellular space] <=> Dihydroxyacetone [cytosol]

20. D-serine transport via proton symport
   H+ [extracellular space] + D-Serine [extracellular space] <=> H+ [cytosol] + D-Serine [cytosol]
   Genes: WP_006574763.1

21. Ethanolamine transport inout via proton symport
   Ethanolamine [extracellular space] + H+ [extracellular space] => Ethanolamine [cytosol] + H+ [cytosol]
   Genes: WP_040645977.1

22. Iron (II) transport via ABC system
   ATP [cytosol] + H2O [cytosol] + Fe2+ [extracellular space] => ADP [cytosol] + Fe2+ [cytosol] + H+ [cytosol] + Phosphate [cytosol]
   Genes: WP_006571298.1 or WP_086005871.1 or (WP_006571807.1 and WP_006572772.1) or (WP_006572718.1 and WP_006572719.1) or (WP_006574061.1 and WP_086005871.1)

23. Iron (III) transport via ABC system, EC 3.6.3.30
   ATP [cytosol] + H2O [cytosol] + Fe3+ [extracellular space] => ADP [cytosol] + Fe3+ [cytosol] + H+ [cytosol] + Phosphate [cytosol]
   Genes: (WP_006572718.1 and WP_006572719.1) or (WP_006571652.1 and WP_006571831.1 and WP_006573303.1) or (WP_006571815.1 and WP_006571831.1 and WP_006573303.1) or (WP_006571831.1 and WP_006573301.1 and WP_006573303.1)

24. Iron  III  dicitrate transport via ABC system
   ATP [cytosol] + H2O [cytosol] + 2 Citrate [extracellular space] + Fe3+ [extracellular space] => ADP [cytosol] + 2 Citrate [cytosol] + Fe3+ [cytosol] + H+ [cytosol] + Phosphate [cytosol]
   Genes: WP_006571258.1 and WP_006571259.1 and WP_006571831.1

25. Folate transport via proton simport
   H+ [extracellular space] + Folate [extracellular space] <=> H+ [cytosol] + Folate [cytosol]

26. D-fructose transport via PEP:Pyr PTS
   Phosphoenolpyruvate [cytosol] + D-Fructose [extracellular space] => D-Fructose 1-phosphate [cytosol] + Pyruvate [cytosol]
   Genes: WP_040646850.1 or (WP_006572746.1 and WP_006574091.1 and WP_040646850.1)

27. D-galactose transport via ABC system, EC 3.6.3.17
   ATP [cytosol] + H2O [cytosol] + D-Galactose [extracellular space] => ADP [cytosol] + D-Galactose [cytosol] + H+ [cytosol] + Phosphate [cytosol]
   Genes: WP_006571458.1 or (WP_006571458.1 and WP_006571462.1 and WP_006571463.1)

28. Galactitol transport via PEP:Pyr PTS
   Phosphoenolpyruvate [cytosol] + Galactitol [extracellular space] => Galactitol 1-phosphate [cytosol] + Pyruvate [cytosol]

29. D-galacturonate transport via proton symport, reversible
   D-Galacturonate [extracellular space] + H+ [extracellular space] <=> D-Galacturonate [cytosol] + H+ [cytosol]

30. D-glucosamine transport via PEP:Pyr PTS
   Phosphoenolpyruvate [cytosol] + D-Glucosamine [extracellular space] => D-Glucosamine 6-phosphate [cytosol] + Pyruvate [cytosol]
   Genes: WP_006571998.1 and WP_006572746.1 and WP_006574091.1

31. D-glucose transport via PEP:Pyr PTS
   Phosphoenolpyruvate [cytosol] + D-Glucose [extracellular space] => D-Glucose 6-phosphate [cytosol] + Pyruvate [cytosol]
   Genes: WP_006570639.1 and WP_006572746.1 and WP_006574091.1

32. D-glucuronate transport via proton symport, reversible
   D-Glucuronate [extracellular space] + H+ [extracellular space] <=> D-Glucuronate [cytosol] + H+ [cytosol]

33. L-glutamate transport via ABC system, EC 3.6.3.21
   ATP [cytosol] + H2O [cytosol] + L-Glutamate [extracellular space] => ADP [cytosol] + L-Glutamate [cytosol] + H+ [cytosol] + Phosphate [cytosol]
   Genes: WP_006571929.1 and WP_083870384.1

34. Glucan transport via ATP transporter
   ATP [cytosol] + H2O [cytosol] + Beta-1,3/1,4-glucan (Barley, n=6, Glc beta1->3,4 Glc) [extracellular space] => ADP [cytosol] + H+ [cytosol] + Phosphate [cytosol] + Beta-1,3/1,4-glucan (Barley, n=6, Glc beta1->3,4 Glc) [cytosol]

35. Glucan transport via ATP transporter
   ATP [cytosol] + H2O [cytosol] + Beta-1,3/1,4-glucan (Barley, n=4, Glc beta1->3,4 Glc) [extracellular space] => ADP [cytosol] + H+ [cytosol] + Phosphate [cytosol] + Beta-1,3/1,4-glucan (Barley, n=4, Glc beta1->3,4 Glc) [cytosol]

36. Glycine betaine transport via proton symport, reversible
   Glycine betaine [extracellular space] + H+ [extracellular space] <=> Glycine betaine [cytosol] + H+ [cytosol]

37. Glycogen transport in
   Glycogen [extracellular space] => Glycogen [cytosol]

38. Bicarbonate transport via ABC
   ATP [cytosol] + H2O [cytosol] + Bicarbonate [extracellular space] => ADP [cytosol] + H+ [cytosol] + Bicarbonate [cytosol] + Phosphate [cytosol]
   Genes: WP_006571823.1 and WP_006571824.1 and WP_006571825.1

39. Hexadecanoate transport via proton symport
   H+ [periplasm] + Hexadecanoate (n-C16:0) [periplasm] => H+ [cytosol] + Hexadecanoate (n-C16:0) [cytosol]
   Genes: WP_040648022.1

40. Hydroquinone transport inout via proton symport
   H+ [extracellular space] + Hydroquinone [extracellular space] <=> H+ [cytosol] + Hydroquinone [cytosol]

41. Indoleacetaldehyde transport  extracellular
   Indole 3 acetaldehyde [cytosol] <=> Indole 3 acetaldehyde [extracellular space]

42. L-isoleucine transport via ABC system
   ATP [cytosol] + H2O [cytosol] + L-Isoleucine [extracellular space] => ADP [cytosol] + H+ [cytosol] + L-Isoleucine [cytosol] + Phosphate [cytosol]
   Genes: WP_006571131.1 and WP_006571132.1 and WP_006571135.1 and WP_040646188.1 and WP_083870352.1

43. L isoleucine reversible transport via proton symport
   H+ [extracellular space] + L-Isoleucine [extracellular space] <=> H+ [cytosol] + L-Isoleucine [cytosol]
   Genes: WP_006573213.1

44. Inositol transport in via proton symport
   H+ [extracellular space] + Myo-Inositol [extracellular space] <=> H+ [cytosol] + Myo-Inositol [cytosol]

45. L-leucine transport via ABC system
   ATP [cytosol] + H2O [cytosol] + L-Leucine [extracellular space] => ADP [cytosol] + H+ [cytosol] + L-Leucine [cytosol] + Phosphate [cytosol]
   Genes: WP_006571131.1 and WP_006571132.1 and WP_006571135.1 and WP_040646188.1 and WP_083870352.1

46. L leucine reversible transport via proton symport
   H+ [extracellular space] + L-Leucine [extracellular space] <=> H+ [cytosol] + L-Leucine [cytosol]
   Genes: WP_006573213.1

47. Laminoribiose transport via ABC-transporter
   ATP [cytosol] + H2O [cytosol] + Laminaribiose [extracellular space] => ADP [cytosol] + H+ [cytosol] + Phosphate [cytosol] + Laminaribiose [cytosol]

48. Malate HNa lactate antiporter
   L-Lactate [cytosol] + Sodium [cytosol] + 2 H+ [extracellular space] + L-Malate [extracellular space] => 2 H+ [cytosol] + L-Malate [cytosol] + L-Lactate [extracellular space] + Sodium [extracellular space]
   Genes: WP_006570801.1

49. MALTHPabc
   ATP [cytosol] + H2O [cytosol] + Maltoheptaose [extracellular space] => ADP [cytosol] + H+ [cytosol] + Maltoheptaose [cytosol] + Phosphate [cytosol]

50. MAN1P transport inout via proton symport
   H+ [extracellular space] + D-Mannose 1-phosphate [extracellular space] <=> H+ [cytosol] + D-Mannose 1-phosphate [cytosol]

51. L-methionine transport via ABC system
   ATP [cytosol] + H2O [cytosol] + L-Methionine [extracellular space] => ADP [cytosol] + H+ [cytosol] + L-Methionine [cytosol] + Phosphate [cytosol]
   Genes: WP_006573309.1 and WP_040647096.1 and WP_040647097.1

52. Magnesium transport via ABC system, EC 3.6.3.2
   ATP [cytosol] + H2O [cytosol] + Magnesium [extracellular space] => ADP [cytosol] + H+ [cytosol] + Magnesium [cytosol] + Phosphate [cytosol]
   Genes: WP_083870470.1

53. Magnesium transport in/out via permease (no H+)
   Magnesium [extracellular space] => Magnesium [cytosol]
   Genes: WP_006573581.1

54. Nitrite transport in via proton symport, reversible
   H+ [extracellular space] + Nitrite [extracellular space] <=> H+ [cytosol] + Nitrite [cytosol]

55. Octadecanoate transport via proton symport
   H+ [periplasm] + Octadecanoate (n-C18:0) [periplasm] => H+ [cytosol] + Octadecanoate (n-C18:0) [cytosol]

56. PACt2r
   H+ [extracellular space] + Phenylacetic acid [extracellular space] <=> H+ [cytosol] + Phenylacetic acid [cytosol]

57. Phosphate transport via ABC system, EC 3.6.3.27
   ATP [cytosol] + H2O [cytosol] + Phosphate [extracellular space] => ADP [cytosol] + H+ [cytosol] + 2 Phosphate [cytosol]
   Genes: WP_006570823.1 or (WP_006570823.1 and WP_006570824.1 and WP_006570825.1 and WP_006570826.1)

58. Phosphate transport in/out via three Na+ symporter
   3 Sodium [extracellular space] + Phosphate [extracellular space] => 3 Sodium [cytosol] + Phosphate [cytosol]
   Genes: WP_006573198.1

59. Raffinose transport in via proton symport
   H+ [extracellular space] + Raffinose [extracellular space] => H+ [cytosol] + Raffinose [cytosol]

60. Riboflavin transport in via proton symport
   H+ [extracellular space] + Riboflavin [extracellular space] => H+ [cytosol] + Riboflavin [cytosol]
   Genes: WP_006571340.1

61. Ferredoxin:NAD oxidoreductase ( 2 protons traslocation)
   3 H+ [cytosol] + NAD+ [cytosol] + Ferredoxin (reduced form 4:2) [cytosol] => NADH [cytosol] + 2 H+ [extracellular space] + Ferredoxin (oxidized form 4:2) [cytosol]
   Genes: WP_006570713.1 and WP_006571911.1 and WP_006571912.1 and WP_006571913.1 and WP_006571915.1 and WP_006571916.1

62. Salicin transport via PEP:Pyr PTS
   Phosphoenolpyruvate [cytosol] + Salicin [extracellular space] => Pyruvate [cytosol] + Salicin 6-phosphate [cytosol]
   Genes: WP_006571998.1 and WP_006572746.1 and WP_006574091.1

63. Sulfur diffusion
   Sulfur [extracellular space] <=> Sulfur [cytosol]
   Genes: none (spontaneous)

64. Sucrose transport via PEP:Pyr PTS
   Phosphoenolpyruvate [cytosol] + Sucrose [extracellular space] => Pyruvate [cytosol] + Sucrose 6-phosphate [cytosol]
   Genes: (WP_006572002.1 and WP_006572746.1 and WP_006574091.1) or (WP_006571996.1 and WP_006571998.1 and WP_006572002.1 and WP_006574075.1)

65. Taurine transport via ABC system, EC 3.6.3.36
   ATP [cytosol] + H2O [cytosol] + Taurine [extracellular space] => ADP [cytosol] + H+ [cytosol] + Phosphate [cytosol] + Taurine [cytosol]
   Genes: WP_006571818.1 and WP_006571819.1 and WP_006571820.1

66. Thymine transport inout via proton symport
   H+ [extracellular space] + Thymine [extracellular space] <=> H+ [cytosol] + Thymine [cytosol]

67. L threonine reversible transport via proton symport
   H+ [extracellular space] + L-Threonine [extracellular space] <=> H+ [cytosol] + L-Threonine [cytosol]
   Genes: WP_006571288.1

68. Trehalose transport via PEP:Pyr PTS, EC 2.7.1.69
   Phosphoenolpyruvate [cytosol] + Trehalose [extracellular space] => Pyruvate [cytosol] + Alpha,alpha'-Trehalose 6-phosphate [cytosol]
   Genes: WP_006571641.1 and WP_006571996.1 and WP_006571998.1 and WP_006574075.1

69. Tetradecanoate transport via proton symport
   H+ [periplasm] + Tetradecanoate (n-C14:0) [periplasm] => H+ [cytosol] + Tetradecanoate (n-C14:0) [cytosol]

70. Uracil transport in via proton symport
   H+ [extracellular space] + Uracil [extracellular space] => H+ [cytosol] + Uracil [cytosol]
   Genes: WP_006574873.1

71. L-valine transport via ABC system
   ATP [cytosol] + H2O [cytosol] + L-Valine [extracellular space] => ADP [cytosol] + H+ [cytosol] + Phosphate [cytosol] + L-Valine [cytosol]
   Genes: WP_006571131.1 and WP_006571132.1 and WP_006571135.1 and WP_040646188.1 and WP_083870352.1

72. L valine reversible transport via proton symport
   H+ [extracellular space] + L-Valine [extracellular space] <=> H+ [cytosol] + L-Valine [cytosol]
   Genes: WP_006573213.1

73. Xanthine transport in via proton symport
   H+ [extracellular space] + Xanthine [extracellular space] => H+ [cytosol] + Xanthine [cytosol]
   Genes: WP_006571980.1 or WP_006572140.1

74. Xylotriose ABC transport
   ATP [cytosol] + H2O [cytosol] + Xylotriose [extracellular space] => ADP [cytosol] + H+ [cytosol] + Phosphate [cytosol] + Xylotriose [cytosol]

75. Xylobiose ABC transport
   ATP [cytosol] + H2O [cytosol] + Xylobiose [extracellular space] => ADP [cytosol] + H+ [cytosol] + Phosphate [cytosol] + Xylobiose [cytosol]

76. Zinc transport via ABC system, EC 3.6.3.5
   ATP [cytosol] + H2O [cytosol] + Zinc [extracellular space] => ADP [cytosol] + H+ [cytosol] + Phosphate [cytosol] + Zinc [cytosol]